One subsystem of Path2Models BMID000000140249, a genome-scale metabolic model of Granulicella mallensis (strain ATCC BAA-1857 / DSM 23137 / MP5ACTX8): 18 reactions and 15 genes.
The model assigns no subsystems; reactions are grouped by the KEGG pathway of their KEGG reaction, so a group may be only a fragment of its pathway. Arrows are two-way because the pipeline did not curate directions.

reaction | equation | compartment | EC | gene rule | PMID
D-fructose-1,6-bisphosphate D-glyceraldehyde-3-phosphate-lyase (glycerone-phosphate-forming) | D-fructofuranose 1,6-bisphosphate(4-) <-> D-glyceraldehyde 3-phosphate + glycerone phosphate | intracellular | 4.1.2.13 | AciX8_1140 | -
D-glyceraldehyde-3-phosphate:NAD+ oxidoreductase (phosphorylating) | H(+) + NADH(2-) + 3-phosphonato-D-glyceroyl phosphate(4-) <-> D-glyceraldehyde 3-phosphate + NAD(+) + phosphate | intracellular | 1.2.1.12, 1.2.1.13, 1.2.1.59 | AciX8_1550 | -
D-glyceraldehyde-3-phosphate aldose-ketose-isomerase | glycerone phosphate <-> D-glyceraldehyde 3-phosphate | intracellular | 5.3.1.1 | AciX8_1543 | -
Sedoheptulose-7-phosphate:D-glyceraldehyde-3-phosphate glycolaldehyde transferase | sedoheptulose 7-phosphate(2-) + D-glyceraldehyde 3-phosphate <-> D-xylulose 5-phosphate(2-) + D-ribose 5-phosphate | intracellular | 2.2.1.1 | AciX8_4664 | -
D-ribose-5-phosphate aldose-ketose-isomerase | D-ribulose 5-phosphate(2-) <-> D-ribose 5-phosphate | intracellular | 5.3.1.20, 5.3.1.6 | AciX8_4663 | -
D-Ribulose-5-phosphate 3-epimerase | D-xylulose 5-phosphate(2-) <-> D-ribulose 5-phosphate(2-) | intracellular | 5.1.3.1 | AciX8_4623 | -
D-Fructose 6-phosphate:D-glyceraldehyde-3-phosphate glycolaldehyde transferase | D-xylulose 5-phosphate(2-) + D-erythrose 4-phosphate(2-) <-> D-glyceraldehyde 3-phosphate + beta-D-fructofuranose 6-phosphate(2-) | intracellular | 2.2.1.1 | AciX8_4664 | -
D-glyceraldehyde-3-phosphate:NADP+ oxidoreductase (phosphorylating) | H(+) + 3-phosphonato-D-glyceroyl phosphate(4-) + NADPH <-> NADP(+) + D-glyceraldehyde 3-phosphate + phosphate | intracellular | 1.2.1.13, 1.2.1.59 | AciX8_1550 | -
(S)-malate:NADP+ oxidoreductase | H(+) + oxaloacetate + NADPH <-> NADP(+) + (S)-malate | intracellular | 1.1.1.299, 1.1.1.82 | AciX8_1289 | -
(S)-malate:NAD+ oxidoreductase | H(+) + NADH(2-) + oxaloacetate <-> NAD(+) + (S)-malate | intracellular | 1.1.1.299, 1.1.1.37, 1.1.1.38 | AciX8_1289 | -
(S)-malate:NAD+ oxidoreductase (decarboxylating) | NAD(+) + (S)-malate <-> NADH(2-) + CO(2) + pyruvate | intracellular | 1.1.1.38, 1.1.1.39, 1.1.1.40, 4.1.1.3 | AciX8_4732 | -
phosphate:oxaloacetate carboxy-lyase (adding phosphate;phosphoenolpyruvate-forming) | H(+) + oxaloacetate + phosphate <-> CO(2) + H2O + phosphoenolpyruvate | intracellular | 4.1.1.31 | AciX8_0464 or AciX8_0596 | -
ATP:oxaloacetate carboxy-lyase (transphosphorylating;phosphoenolpyruvate-forming) | CO(2) + ADP + phosphoenolpyruvate <-> ATP + oxaloacetate | intracellular | 4.1.1.49 | AciX8_0464 or AciX8_0596 | -
L-Aspartate:2-oxoglutarate aminotransferase | oxaloacetate + L-glutamate <-> 2-oxoglutarate + L-aspartate(1-) | intracellular | 2.6.1.1 | AciX8_2103 | -
L-Alanine:2-oxoglutarate aminotransferase | pyruvate + L-glutamate <-> 2-oxoglutarate + L-alanine zwitterion | intracellular | 2.6.1.2 | AciX8_3666 or AciX8_2103 | -
D-Fructose-1,6-bisphosphate 1-phosphohydrolase | H2O + D-fructofuranose 1,6-bisphosphate(4-) <-> beta-D-fructofuranose 6-phosphate(2-) + phosphate | intracellular | 3.1.3.11 | AciX8_3897 or AciX8_0936 | -
Sedoheptulose 1,7-bisphosphate D-glyceraldehyde-3-phosphate-lyase | D-erythrose 4-phosphate(2-) + glycerone phosphate <-> sedoheptulose 1,7-bisphosphate(4-) | intracellular | 4.1.2.-, 4.1.2.13 | AciX8_1140 | -
ATP:3-phospho-D-glycerate 1-phosphotransferase | 3-phosphonato-D-glyceroyl phosphate(4-) + ADP <-> 3-phospho-D-glycerate + ATP | intracellular | 2.7.2.3 | AciX8_1545 | -

Genes: AciX8_1140, AciX8_1550, AciX8_1543, AciX8_3897, AciX8_0936, AciX8_1545, AciX8_1289, AciX8_4664, AciX8_4663, AciX8_4623, AciX8_2103, AciX8_0464, AciX8_0596, AciX8_4732, AciX8_3666

Subsystem: Carbon fixation in photosynthetic organisms